Cardiolipin Biosynthesis CL(20:4(5Z,8Z,11Z,14Z)/20:2(11Z,14Z)/18:4(6Z,9Z,12Z,15Z)/16:1(9Z)) (SMP0247062)

Organism: Homo sapiens
Category: Metabolite Pathway / Metabolic

Summary:
Cardiolipin (CL) is an important component of the inner mitochondrial membrane where it constitutes about 20% of the total lipid composition. It is essential for the optimal function of numerous enzymes that are involved in mitochondrial energy metabolism (Wikipedia). Cardiolipin biosynthesis occurs mainly in the mitochondria, but there also exists an alternative synthesis route for CDP-diacylglycerol that takes place in the endoplasmic reticulum. This second route may supplement this pathway. All membrane-localized enzymes are coloured dark green in the image. First, dihydroxyacetone phosphate (or glycerone phosphate) from glycolysis is used by the cytosolic enzyme glycerol-3-phosphate dehydrogenase [NAD(+)] to synthesize sn-glycerol 3-phosphate. Second, the mitochondrial outer membrane enzyme glycerol-3-phosphate acyltransferase esterifies an acyl-group to the sn-1 position of sn-glycerol 3-phosphate to form 1-acyl-sn-glycerol 3-phosphate (lysophosphatidic acid or LPA). Third, the enzyme 1-acyl-sn-glycerol-3-phosphate acyltransferase converts LPA into phosphatidic acid (PA or 1,2-diacyl-sn-glycerol 3-phosphate) by esterifying an acyl-group to the sn-2 position of the glycerol backbone. PA is then transferred to the inner mitochondrial membrane to continue cardiolipin synthesis. Fourth, magnesium-dependent phosphatidate cytidylyltransferase catalyzes the conversion of PA into CDP-diacylglycerol. Fifth, CDP-diacylglycerol--glycerol-3-phosphate 3-phosphatidyltransferase synthesizes phosphatidylglycerophosphate (PGP). Sixth, phosphatidylglycerophosphatase and protein-tyrosine phosphatase dephosphorylates PGP to form phosphatidylglycerol (PG). Last, cardiolipin synthase catalyzes the synthesis of cardiolipin by transferring a phosphatidyl group from a second CDP-diacylglycerol to PG. It requires a divalent metal cation cofactor.

Reactions among these elements:
1. Dihydroxyacetone phosphate + NADH => Glycerol 3-phosphate + NAD; enzyme: Glycerol-3-phosphate dehydrogenase [NAD(+)], cytoplasmic (GPD1)
2. Arachidonyl-CoA + Glycerol 3-phosphate => Coenzyme A + LysoPA(20:4(5Z,8Z,11Z,14Z)/0:0); enzyme: Glycerol-3-phosphate acyltransferase (GPAM)
3. LysoPA(20:4(5Z,8Z,11Z,14Z)/0:0) + Eicosadienoyl-CoA => PA(20:4(5Z,8Z,11Z,14Z)/20:2(11Z,14Z)) + Coenzyme A; enzyme: 1-Acyl-sn-glycerol-3-phosphate acyltransferase epsilon (AGPAT5)
4. Cytidine triphosphate + PA(20:4(5Z,8Z,11Z,14Z)/20:2(11Z,14Z)) => Pyrophosphate + CDP-DG(20:4(5Z,8Z,11Z,14Z)/20:2(11Z,14Z)); enzyme: Phosphatidate cytidylyltransferase 2 (CDS2)
5. CDP-DG(20:4(5Z,8Z,11Z,14Z)/20:2(11Z,14Z)) + Glycerol 3-phosphate => PGP(20:4(5Z,8Z,11Z,14Z)/20:2(11Z,14Z)) + Cytidine monophosphate; enzyme: CDP-diacylglycerol--glycerol-3-phosphate 3-phosphatidyltransferase, mitochondrial (PGS1)

Proteins:
Glycerol-3-phosphate dehydrogenase [NAD(+)], cytoplasmic (GPD1, P21695); 1-Acyl-sn-glycerol-3-phosphate acyltransferase epsilon (AGPAT5, Q9NUQ2); Phosphatidate cytidylyltransferase 2 (CDS2, O95674); CDP-diacylglycerol--glycerol-3-phosphate 3-phosphatidyltransferase, mitochondrial (PGS1, Q32NB8); Phosphatidylglycerophosphatase and protein-tyrosine phosphatase 1 (PTPMT1, Q8WUK0); Cardiolipin synthase (CRLS1, Q9UJA2); Glycerol-3-phosphate acyltransferase

Genes in the diagram:
GPAM

Metabolites:
Arachidonyl-CoA; CDP-DG(20:4(5Z,8Z,11Z,14Z)/20:2(11Z,14Z)); Coenzyme A; Cytidine monophosphate; Cytidine triphosphate; Dihydroxyacetone phosphate; Eicosadienoyl-CoA; Glycerol 3-phosphate; Hydrogen Ion; LysoPA(20:4(5Z,8Z,11Z,14Z)/0:0); NAD; NADH; PA(20:4(5Z,8Z,11Z,14Z)/20:2(11Z,14Z)); PG(16:0/16:0); PGP(20:4(5Z,8Z,11Z,14Z)/20:2(11Z,14Z)); Phosphate; Pyrophosphate; Water

References:
PMID 16678169, PMID 21173190, PMID 22409430, PMID 18238778, PMID 16460752, PMID 24549054, PMID 7772607, PMID 14702039, PMID 17974005